Reactions with no subsystem in an organism or community that the file does not name
Subsystem of E. coli iJR904 (bioasp/meneco-pp), a genome-scale metabolic model of an organism or community that the file does not name. It holds 7 reactions.

1. DsbC:glutathione thiotransferase (DSBCGT)
   Protein disulfide isomerase II (oxidized) + 2 Reduced glutathione => Oxidized glutathione + Protein disulfide isomerase II (reduced)  (periplasm)

2. DsbD reductase (DSBDR)
   Fused thiol:disulfide interchange protein (oxidized) + Reduced thioredoxin => Fused thiol:disulfide interchange protein (reduced) + Oxidized thioredoxin  (cytosol)

3. DsbG:glutathione thiotransferase (DSBGGT)
   Periplasmic disulfide isomerase/thiol-disulphide oxidase (oxidized) + 2 Reduced glutathione => Oxidized glutathione + Periplasmic disulfide isomerase/thiol-disulphide oxidase (reduced)  (periplasm)

4. Glutaredoxin reductase (GRXR), EC 1.8.4.2
   Glutaredoxin (oxidized) + 2 Reduced glutathione => Glutaredoxin (reduced) + Oxidized glutathione  (cytosol)

5. L-LACD2
   lac-L + Ubiquinone-8 => Pyruvate + Ubiquinol-8  (cytosol)

6. L-LACD3
   lac-L + Menaquinone 8 => Pyruvate + Menaquinol 8  (cytosol)

7. Superoxide dismutase (SPODMpp), EC 1.15.1.1
   2 H+ + 2 Superoxide anion => Hydrogen peroxide + O2  (periplasm)